Ubiquinone and other terpenoid-quinone biosynthesis in Porphyromonadaceae nov ERR2221374
Subsystem of AGORA2 Porphyromonadaceae nov ERR2221374, a genome-scale metabolic model of Porphyromonadaceae nov ERR2221374, version 2.01. It holds 15 reactions and 1 gene.
Reactions are grouped by the subsystem they have in other AGORA2 strains.

reaction | equation | compartment | EC | gene rule | PMID
Chorismate pyruvate lyase | chorismate -> 4-hydroxybenzoate + Pyruvate | cytoplasm | 4.1.3.40 | - | -
Hydroxybenzoate octaprenyltransferase | 4-hydroxybenzoate + all-trans-Octaprenyl diphosphate -> 3-Octaprenyl-4-hydroxybenzoate + Diphosphate | cytoplasm | 2.5.1.39 | - | -
Octaprenyl-hydroxybenzoate decarboxylase | 3-Octaprenyl-4-hydroxybenzoate + H+ -> 2-Octaprenylphenol + CO2 | cytoplasm | 4.1.1.- | - | -
2-Octaprenylphenol hydroxylase (anaerobic) | 2-Octaprenylphenol + 2 ATP + 3 H2O + NAD+ -> 2-Octaprenyl-6-hydroxyphenol + 2 ADP + 3 H+ + NADH + 2 phosphate | cytoplasm | - | - | -
2-octaprenyl-6-hydroxyphenol methylase | 2-Octaprenyl-6-hydroxyphenol + S-Adenosyl-L-methionine -> 2-Octaprenyl-6-methoxyphenol + S-Adenosyl-L-homocysteine + H+ | cytoplasm | 2.1.1.222, 2.1.1.64 | - | -
2-octaprenyl-6-methoxyphenol hydroxylase (anaerobic) | 2-Octaprenyl-6-methoxyphenol + 2 ATP + 3 H2O + NAD+ -> 2-Octaprenyl-6-methoxy-1,4-benzoquinol + 2 ADP + 3 H+ + NADH + 2 phosphate | cytoplasm | 1.14.13.- | - | -
2-Octaprenyl-6-methoxy-benzoquinol methylase | 2-Octaprenyl-6-methoxy-1,4-benzoquinol + S-Adenosyl-L-methionine -> 2-Octaprenyl-3-methyl-6-methoxy- 1,4-benzoquinol + S-Adenosyl-L-homocysteine + H+ | cytoplasm | 2.1.1.201 | - | -
2-Octaprenyl-3-methyl-6-methoxy-1,4-benzoquinol hydroxylase (anaerobic) | 2-Octaprenyl-3-methyl-6-methoxy- 1,4-benzoquinol + 2 ATP + 3 H2O + NAD+ -> 2-Octaprenyl-3-methyl-5-hydroxy-6-methoxy-1,4-benzoquinol + 2 ADP + 3 H+ + NADH + 2 phosphate | cytoplasm | 1.14.13.- | - | -
3-Dimethylubiquinonol 3-methyltransferase | 2-Octaprenyl-3-methyl-5-hydroxy-6-methoxy-1,4-benzoquinol + S-Adenosyl-L-methionine -> S-Adenosyl-L-homocysteine + H+ + Ubiquinol-8 | cytoplasm | 2.1.1.64 | - | -
S-adenosylmethione:2-demthylmenaquinone methyltransferase (menaquinone 7), reversed | S-Adenosyl-L-homocysteine + H+ + Menaquinone 7 -> 2-Demethylmenaquinone 7 + S-Adenosyl-L-methionine | cytoplasm | 2.1.1.163 | - | -
1,4-dihydroxy-2-naphthoate polyprenyltransferase | 2-Demethylmenaquinone 7 + CO2 + NADH + Diphosphate -> 1,4-Dihydroxy-2-naphthoate + all-trans-Heptaprenyl diphosphate + NAD+ | cytoplasm | 2.5.1.74 | - | -
1,4-dihydroxy-2-naphthoate octaprenyltransferase | 1,4-Dihydroxy-2-naphthoate + H+ + all-trans-Octaprenyl diphosphate -> 2-Demethylmenaquinol 8 + CO2 + Diphosphate | cytoplasm | 2.5.1.74 | - | -
S-adenosylmethione:2-demthylmenaquinole methyltransferase (menaquinone 8) | 2-Demethylmenaquinol 8 + S-Adenosyl-L-methionine -> S-Adenosyl-L-homocysteine + H+ + Menaquinol 8 | cytoplasm | 2.1.1.163 | - | -
2-heptaprenyl-1,4-naphthoquinone methyltransferase (EC 2.1.1.163) | S-Adenosyl-L-methionine + Demethylphylloquinone <-> S-Adenosyl-L-homocysteine + H+ + phylloquinone | cytoplasm | 2.1.1.- | ERR2221374.contigs.RAST.CDS.3386 | -
S-adenosylmethione:2-demthylmenaquinone methyltransferase (menaquinone 8) | 2-Demethylmenaquinone 8 + S-Adenosyl-L-methionine -> S-Adenosyl-L-homocysteine + H+ + Menaquinone 8 | cytoplasm | - | ERR2221374.contigs.RAST.CDS.3386 | -